Thiamine metabolism in Homo sapiens
Subsystem of ecModel (SysBioChalmers/EnzymeConstrained_humanModels), a genome-scale metabolic model of Homo sapiens. It holds 5 reactions and 3 genes.

reaction | equation | compartment | EC | gene rule | PMID
(No1) | ATP [cytosol] + thiamin [cytosol] + 0.0040258 prot_Q9H3S4 [extracellular] => AMP [cytosol] + H+ [cytosol] + thiamin-PP [cytosol] | several | - | TPK1 | -
(No1) | ATP [cytosol] + thiamin-PP [cytosol] + 0.0040258 prot_Q9H3S4 [extracellular] => ADP [cytosol] + thiamin-PPP [cytosol] | several | - | TPK1 | -
(No1) | H2O [cytosol] + thiamin-PPP [cytosol] + 1.1574e-06 prot_Q9BU02 [extracellular] => H+ [cytosol] + Pi [cytosol] + thiamin-PP [cytosol] | several | - | THTPA | -
(No1) | H2O [cytosol] + thiamin-PP [cytosol] + 0.0323 prot_Q9BSD7 [extracellular] => H+ [cytosol] + Pi [cytosol] + thiamin-P [cytosol] | several | - | NTPCR | -
(No1) | H2O [mitochondria] + thiamin-PP [mitochondria] + 0.0323 prot_Q9BSD7 [extracellular] => H+ [mitochondria] + Pi [mitochondria] + thiamin-P [mitochondria] | several | - | NTPCR | -